One subsystem of Path2Models BMID000000141506, a genome-scale metabolic model of Prochlorococcus marinus (strain NATL1A): 2 reactions and 3 genes.
The model assigns no subsystems; reactions are grouped by the KEGG pathway of their KEGG reaction, so a group may be only a fragment of its pathway. Arrows are two-way because the pipeline did not curate directions.

1. 4-Nitrophenyl phosphate phosphohydrolase, EC 3.1.3.1, 3.1.3.2, 3.1.3.41
   H2O + 4-nitrophenyl phosphate ⇌ H(+) + 4-nitrophenolate + phosphate  (intracellular)
   Genes: NATL1_11501 or NATL1_20761

2. Nitrile aminohydrolase, EC 3.5.5.1, 3.5.5.5, 3.5.5.7
   2 H2O + benzonitrile ⇌ NH4(+) + benzoate  (intracellular)
   Genes: NATL1_06731

Genes: NATL1_11501, NATL1_20761, NATL1_06731

Subsystem: Aminobenzoate degradation